One subsystem of EMBL GEMs Bifidobacterium asteroides PRL2011, a genome-scale metabolic model of Bifidobacterium asteroides PRL2011: 13 reactions and 16 genes.
The model file names no subsystems; reactions are grouped by the subsystem or pathway that their identifiers have in BiGG, VMH, KEGG or MetaCyc, so a group may be only a fragment of its pathway.

reaction | equation | compartment | EC | gene rule | PMID
Alcohol dehydrogenase (ethanol, NADP) | Ethanol + Nicotinamide adenine dinucleotide phosphate ⇌ Acetaldehyde + H+ + Nicotinamide adenine dinucleotide phosphate - reduced | cytosol | 1.1.1.1, 1.1.1.184, 1.1.1.2 | - | -
Enolase | D-Glycerate 2-phosphate ⇌ H2O + Phosphoenolpyruvate | cytosol | 4.2.1.11 | WP_015021986.1 | -
Pyruvate kinase | ADP + H+ + Phosphoenolpyruvate → ATP + Pyruvate | cytosol | 2.7.1.40 | WP_015021955.1 | -
L-lactate dehydrogenase | L-Lactate + Nicotinamide adenine dinucleotide ⇌ H+ + Nicotinamide adenine dinucleotide - reduced + Pyruvate | cytosol | 1.1.1.27 | WP_015021552.1 | -
Fructose-bisphosphate aldolase | D-Fructose 1,6-bisphosphate ⇌ Dihydroxyacetone phosphate + Glyceraldehyde 3-phosphate | cytosol | 4.1.2.13 | WP_015022647.1 | -
Triose-phosphate isomerase | Dihydroxyacetone phosphate ⇌ Glyceraldehyde 3-phosphate | cytosol | 5.3.1.1 | WP_015021836.1 or WP_015021837.1 | -
Glyceraldehyde-3-phosphate dehydrogenase | Glyceraldehyde 3-phosphate + Nicotinamide adenine dinucleotide + Phosphate ⇌ 3-Phospho-D-glyceroyl phosphate + H+ + Nicotinamide adenine dinucleotide - reduced | cytosol | 1.2.1.59 | WP_015021610.1 | -
Phosphoglycerate kinase | 3-Phospho-D-glycerate + ATP ⇌ 3-Phospho-D-glyceroyl phosphate + ADP | cytosol | 2.7.2.3 | WP_015021837.1 | -
Fructose-bisphosphatase | D-Fructose 1,6-bisphosphate + H2O → D-Fructose 6-phosphate + Phosphate | cytosol | 3.1.3.11 | WP_015021944.1 | -
Glucose 6 phosphate isomerase | Beta D glucose 6 phosphate ⇌ D-Fructose 6-phosphate | cytosol | 5.3.1.9 | - | -
Glucose-6-phosphate isomerase | D-Glucose 6-phosphate ⇌ D-Fructose 6-phosphate | cytosol | 5.3.1.9 | WP_015021394.1 | -
Hexokinase (D-glucose:ATP) | ATP + D-Glucose → ADP + D-Glucose 6-phosphate + H+ | cytosol | 2.7.1.2 | WP_015021155.1 or WP_015021580.1 or WP_081580917.1 | -
Phosphoglycerate mutase | D-Glycerate 2-phosphate ⇌ 3-Phospho-D-glycerate | cytosol | 5.4.2.12 | WP_015021848.1 or WP_015021849.1 or WP_015022091.1 or WP_015022285.1 | -

Genes: WP_015021986.1, WP_015022647.1, WP_015021944.1, WP_015021610.1, WP_015021155.1, WP_015021580.1, WP_081580917.1, WP_015021552.1, WP_015021394.1, WP_015021837.1, WP_015021848.1, WP_015021849.1, WP_015022091.1, WP_015022285.1, WP_015021955.1, WP_015021836.1

Subsystem: Glycolysis / Gluconeogenesis